Lysine metabolism in Ligilactobacillus salivarius
Subsystem of Ligilactobacillus_salivarius_MAG_01_testmultiplegenomes (TheMEMOLab/SalmonMicrobialGenomeAtlas_SMGA), a genome-scale metabolic model of Ligilactobacillus salivarius. It holds 9 reactions and 6 genes.

1. Acetyl-L,L-diaminopimelate aminotransferase (ACEDIPIT)
   2-Oxoglutarate + N6-Acetyl-LL-2,6-diaminoheptanedioate <=> N Acetyl L 2 amino 6 oxopimelate + L-glutamate  (cytosol)

2. N-acetyl-L,L-diaminopimelate deacetylase irreversible (DAPDAi)
   H2O + N6-Acetyl-LL-2,6-diaminoheptanedioate => LL-2,6-Diaminoheptanedioate + Acetate  (cytosol)
   Genes: Ligilactobacillus_salivarius_MAG_01__testmultiplegenomes.RAST.CDS.750

3. diaminopimelate epimerase (DAPE), EC 5.1.1.7
   LL-2,6-Diaminoheptanedioate <=> meso-2,6-Diaminoheptanedioate  (cytosol)
   Genes: Ligilactobacillus_salivarius_MAG_01__testmultiplegenomes.RAST.CDS.522

4. diaminopimelate decarboxylase (DAPDC), EC 4.1.1.20
   meso-2,6-Diaminoheptanedioate + H+ => CO2 + L-lysine  (cytosol)
   Genes: Ligilactobacillus_salivarius_MAG_01__testmultiplegenomes.RAST.CDS.1025

5. dihydrodipicolinate synthase (DHDPS)
   L-Aspartate 4-semialdehyde + Pyruvate => 2,3-Dihydrodipicolinate + 2 H2O + H+  (cytosol)
   Genes: Ligilactobacillus_salivarius_MAG_01__testmultiplegenomes.RAST.CDS.298

6. dihydrodipicolinate reductase (NADPH) (DHDPRy), EC 1.3.1.26
   2,3-Dihydrodipicolinate + H+ + NADPH => NADP+ + 2,3,4,5-Tetrahydrodipicolinate  (cytosol)
   Genes: Ligilactobacillus_salivarius_MAG_01__testmultiplegenomes.RAST.CDS.1674

7. 2,3,4,5-Tetrahydrodipicolinate:NAD+ oxidoreductase (THDPOR)
   NAD+ + 2,3,4,5-Tetrahydrodipicolinate <=> 2,3-Dihydrodipicolinate + H+ + NADH  (cytosol)
   Genes: Ligilactobacillus_salivarius_MAG_01__testmultiplegenomes.RAST.CDS.1674

8. L-2-Amino-6-oxopimelate conversion to 2,3,4,5-Tetrahydrodipicolinate (spontaneous) (L2A6ODs)
   L-2-Amino-6-oxopimelate => H2O + H+ + 2,3,4,5-Tetrahydrodipicolinate  (cytosol)

9. succinyl-diaminopimelate desuccinylase (SDPDS), EC 3.5.1.18
   H2O + N-Succinyl-LL-2,6-diaminoheptanedioate => LL-2,6-Diaminoheptanedioate + Succinate  (cytosol)
   Genes: Ligilactobacillus_salivarius_MAG_01__testmultiplegenomes.RAST.CDS.1582

Genes: Ligilactobacillus_salivarius_MAG_01__testmultiplegenomes.RAST.CDS.750, Ligilactobacillus_salivarius_MAG_01__testmultiplegenomes.RAST.CDS.1025, Ligilactobacillus_salivarius_MAG_01__testmultiplegenomes.RAST.CDS.522, Ligilactobacillus_salivarius_MAG_01__testmultiplegenomes.RAST.CDS.1674, Ligilactobacillus_salivarius_MAG_01__testmultiplegenomes.RAST.CDS.298, Ligilactobacillus_salivarius_MAG_01__testmultiplegenomes.RAST.CDS.1582